neolacto-series glycosphingolipids biosynthesis in an organism or community that the file does not name
Subsystem of Mergem of draft translated to metanetx (mergem v1.1.0) (natJimenez/eukaryo_methods), a genome-scale metabolic model of an organism or community that the file does not name. It holds 12 reactions and 21 genes.
The model file names no subsystems; reactions are grouped by the subsystem or pathway that their identifiers have in BiGG, VMH, KEGG or MetaCyc, so a group may be only a fragment of its pathway.

reaction | equation | compartment | EC | gene rule | PMID
ceramide glucosyltransferase | UDP-α-D-glucose + a sphingosine ceramide -> a β-D-glucosyl-N-acylsphingosine + UDP + H+ | cytosol | - | gp_EGW__ZERO____ZERO____SIX____SIX____ZERO______FOUR____SIX______ONE__ or gp_EGW__ZERO____FIVE____THREE____ONE____EIGHT______FOUR____SIX______ONE__ | -
glucosylceramide β-1,4-galactosyltransferase | UDP-α-D-galactose + a β-D-glucosyl-N-acylsphingosine -> a lactosylceramide + H+ + UDP | cytosol | - | gp_EGW__ZERO____EIGHT____SEVEN____SEVEN____FIVE______FOUR____SIX______ONE__ or gp_EGW__ZERO____FIVE____FIVE____ZERO____NINE______FOUR____SIX______ONE__ | -
lactosylceramide 1,3-N-acetyl-β-D-glucosaminyltransferase | UDP-N-acetyl-α-D-glucosamine + a lactosylceramide -> a lactotriaosylceramide + UDP + H+ | cytosol | - | gp_EGV__NINE____SEVEN____FOUR____SIX____EIGHT______FOUR____SIX______ONE__ or gp_EGW__ONE____THREE____THREE____ONE____TWO______FOUR____SIX______ONE__ or gp_EGW__ZERO____FOUR____TWO____EIGHT____ZERO______FOUR____SIX______ONE__ or gp_EGW__ONE____FOUR____FIVE____ONE____SIX______FOUR____SIX______ONE__ | -
lactotriaosylceramide β-1,4-galactosyltransferase | UDP-α-D-galactose + a lactotriaosylceramide -> a neolactotetraosylceramide + UDP + H+ | cytosol | - | gp_EGW__ZERO____EIGHT____ONE____ZERO____EIGHT______FOUR____SIX______ONE__ or gp_EGW__ZERO____EIGHT____FIVE____SIX____ONE______FOUR____SIX______ONE__ or gp_EGW__ZERO____TWO____FOUR____ZERO____FOUR______FOUR____SIX______ONE__ or gp_EGW__ONE____THREE____TWO____FOUR____EIGHT______FOUR____SIX______ONE__ | -
neolactotetraosylceramide β-1,3-galactosyltransferase | UDP-N-acetyl-α-D-glucosamine + a neolactotetraosylceramide -> a neolactopentaosylceramide + UDP + H+ | cytosol | - | gp_EGV__NINE____SEVEN____FOUR____SIX____EIGHT______FOUR____SIX______ONE__ or gp_EGW__ONE____TWO____NINE____SIX____NINE______FOUR____SIX______ONE__ or gp_EGW__ZERO____ZERO____THREE____SIX____FIVE______FOUR____SIX______ONE__ or gp_EGW__ZERO____SEVEN____FOUR____SEVEN____NINE______FOUR____SIX______ONE__ or gp_EGW__ZERO____FOUR____TWO____EIGHT____ZERO______FOUR____SIX______ONE__ or gp_EGV__NINE____NINE____THREE____FOUR____ZERO______FOUR____SIX______ONE__ | -
neolactopentaosylceramide β-1,4-galactosyltransferase | UDP-α-D-galactose + a neolactopentaosylceramide -> a neolactohexaosylceramide + UDP + H+ | cytosol | - | gp_EGW__ZERO____EIGHT____ONE____ZERO____EIGHT______FOUR____SIX______ONE__ or gp_EGW__ZERO____EIGHT____FIVE____SIX____ONE______FOUR____SIX______ONE__ or gp_EGW__ZERO____TWO____FOUR____ZERO____FOUR______FOUR____SIX______ONE__ or gp_EGW__ONE____THREE____TWO____FOUR____EIGHT______FOUR____SIX______ONE__ | -
neolactohexaosylceramide β-1,3-galactosyltransferase | UDP-N-acetyl-α-D-glucosamine + a neolactohexaosylceramide -> a neolactoheptaosylceramide + UDP + H+ | cytosol | - | gp_EGV__NINE____SEVEN____FOUR____SIX____EIGHT______FOUR____SIX______ONE__ or gp_EGW__ZERO____ZERO____THREE____SIX____FIVE______FOUR____SIX______ONE__ or gp_EGW__ONE____TWO____NINE____SIX____NINE______FOUR____SIX______ONE__ or gp_EGW__ZERO____SEVEN____FOUR____SEVEN____NINE______FOUR____SIX______ONE__ or gp_EGW__ZERO____FOUR____TWO____EIGHT____ZERO______FOUR____SIX______ONE__ or gp_EGV__NINE____NINE____THREE____FOUR____ZERO______FOUR____SIX______ONE__ | -
neolactoheptaosylceramide β-1,4-galactosyltransferase | UDP-α-D-galactose + a neolactoheptaosylceramide -> a neolactooctaosylceramide + UDP + H+ | cytosol | - | gp_EGW__ZERO____EIGHT____ONE____ZERO____EIGHT______FOUR____SIX______ONE__ or gp_EGW__ZERO____EIGHT____FIVE____SIX____ONE______FOUR____SIX______ONE__ or gp_EGW__ZERO____TWO____FOUR____ZERO____FOUR______FOUR____SIX______ONE__ or gp_EGW__ONE____THREE____TWO____FOUR____EIGHT______FOUR____SIX______ONE__ | -
neolactooctaosylceramide α-2,3-sialyltransferase | CMP-N-acetyl-β-neuraminate + a neolactooctaosylceramide -> a sialyl-(2,3)-neolactoheptaosylceramide + CMP + H+ | cytosol | - | gp_EGW__ZERO____EIGHT____ONE____ONE____FIVE______FOUR____SIX______ONE__ or gp_EGV__NINE____NINE____SEVEN____ONE____ZERO______FOUR____SIX______ONE__ | -
neolactohexaosylceramide α-2,3-sialyltransferase | CMP-N-acetyl-β-neuraminate + a neolactohexaosylceramide -> a sialyl-(2,3)-neolactohexaosylceramide + CMP + H+ | cytosol | - | gp_EGW__ZERO____EIGHT____ONE____ONE____FIVE______FOUR____SIX______ONE__ or gp_EGV__NINE____NINE____SEVEN____ONE____ZERO______FOUR____SIX______ONE__ | -
neolactotetraosylceramide α-2,3-sialyltransferase | CMP-N-acetyl-β-neuraminate + a neolactotetraosylceramide -> a ganglioside LM1 + CMP + H+ | cytosol | - | gp_EGW__ZERO____EIGHT____ONE____ONE____FIVE______FOUR____SIX______ONE__ or gp_EGV__NINE____NINE____SEVEN____ONE____ZERO______FOUR____SIX______ONE__ or gp_EGW__ONE____TWO____FOUR____THREE____TWO______FOUR____SIX______ONE__ | -
neolactosylceramide α-2,6-sialyltransferase | CMP-N-acetyl-β-neuraminate + a neolactotetraosylceramide -> a ganglioside 6'-LM1 + CMP + H+ | cytosol | - | gp_EGV__NINE____EIGHT____EIGHT____ONE____EIGHT______FOUR____SIX______ONE__ or gp_EGW__ZERO____ONE____NINE____EIGHT____ONE______FOUR____SIX______ONE__ | -

Genes: gp_EGV__NINE____SEVEN____FOUR____SIX____EIGHT______FOUR____SIX______ONE__, gp_EGW__ONE____TWO____NINE____SIX____NINE______FOUR____SIX______ONE__, gp_EGW__ZERO____ZERO____THREE____SIX____FIVE______FOUR____SIX______ONE__, gp_EGW__ZERO____SEVEN____FOUR____SEVEN____NINE______FOUR____SIX______ONE__, gp_EGW__ZERO____FOUR____TWO____EIGHT____ZERO______FOUR____SIX______ONE__, gp_EGV__NINE____NINE____THREE____FOUR____ZERO______FOUR____SIX______ONE__, gp_EGW__ONE____THREE____THREE____ONE____TWO______FOUR____SIX______ONE__, gp_EGW__ONE____FOUR____FIVE____ONE____SIX______FOUR____SIX______ONE__, gp_EGW__ZERO____EIGHT____ONE____ONE____FIVE______FOUR____SIX______ONE__, gp_EGV__NINE____NINE____SEVEN____ONE____ZERO______FOUR____SIX______ONE__, gp_EGW__ONE____TWO____FOUR____THREE____TWO______FOUR____SIX______ONE__, gp_EGW__ZERO____ZERO____SIX____SIX____ZERO______FOUR____SIX______ONE__, gp_EGW__ZERO____FIVE____THREE____ONE____EIGHT______FOUR____SIX______ONE__, gp_EGW__ZERO____EIGHT____SEVEN____SEVEN____FIVE______FOUR____SIX______ONE__, gp_EGW__ZERO____FIVE____FIVE____ZERO____NINE______FOUR____SIX______ONE__, gp_EGW__ZERO____EIGHT____ONE____ZERO____EIGHT______FOUR____SIX______ONE__, gp_EGW__ZERO____EIGHT____FIVE____SIX____ONE______FOUR____SIX______ONE__, gp_EGW__ZERO____TWO____FOUR____ZERO____FOUR______FOUR____SIX______ONE__, gp_EGW__ONE____THREE____TWO____FOUR____EIGHT______FOUR____SIX______ONE__, gp_EGV__NINE____EIGHT____EIGHT____ONE____EIGHT______FOUR____SIX______ONE__, gp_EGW__ZERO____ONE____NINE____EIGHT____ONE______FOUR____SIX______ONE__